One subsystem of FigS1_workspace (cristalzucsd/Achromobacter_xylosoxidans), a genome-scale metabolic model of Achromobacter: 6 reactions and 8 genes.

- Dihydroxyacetone phosphate => Phosphate + Methylglyoxal in the cytosol. Methylglyoxal synthase (EC 4.2.3.3), encoded by 222.273.peg.3859.
- Reduced glutathione + Methylglyoxal => (R)-S-Lactoylglutathione in the cytosol. Lactoylglutathione lyase (EC 4.4.1.5), encoded by 222.273.peg.959.
- (R)-S-Lactoylglutathione + H2O => H+ + Reduced glutathione + D-Lactate in the cytosol. Hydroxyacylglutathione hydrolase (EC 3.1.2.6), encoded by 222.273.peg.797.
- H+ + Methylglyoxal + NADPH => NADP+ + Acetol cytosol in the cytosol. Aldose reductase (methylglyoxal) (EC 1.1.1, 1.1.1.-), encoded by 222.273.peg.5172 or 222.273.peg.2259 or 222.273.peg.4746.
- H+ + Methylglyoxal + NADH => NAD+ + D-Lactaldehyde in the cytosol. D-Lactaldehyde:NAD+ 1-oxidoreductase (EC 1.1.1.78, 1.1.1.79), encoded by 222.273.peg.4282.
- H+ + Methylglyoxal + NADH => NAD+ + Acetol cytosol in the cytosol. Aldose reductase (methylglyoxal) (nadh), encoded by 222.273.peg.4955.

Genes: 222.273.peg.3859, 222.273.peg.959, 222.273.peg.797, 222.273.peg.5172, 222.273.peg.2259, 222.273.peg.4746, 222.273.peg.4282, 222.273.peg.4955

Subsystem: Methylglyoxal Metabolism